Pathway: Metabolic pathways - Streptococcus equi subsp. equi 4047 (part 1 of 4)
KEGG pathway seu01100
Organism: Streptococcus equi subsp. equi 4047 (Prokaryotes > Bacteria > Bacilli > Streptococcus)
Derived from the reference map by orthology, which does not show that the pathway is active here.
Class: Pathway map

## Fatty acid biosynthesis, elongation (module M00083, complete in this genome)
1. Acetyl-[acyl-carrier protein] + Malonyl-[acyl-carrier protein] <=> Acetoacetyl-[acp]. Acetyl-[acyl-carrier protein] + Malonyl-[acyl-carrier protein] <=> Acetoacetyl-[acp] + CO2 + Acyl-carrier protein (R04355, EC 2.3.1.179). Catalysed by 3-oxoacyl-[acyl-carrier-protein] synthase II: SEQ_0483.
2. Acetoacetyl-[acp] <=> (3R)-3-Hydroxybutanoyl-[acyl-carrier protein]. (3R)-3-Hydroxybutanoyl-[acyl-carrier protein] + NADP+ <=> Acetoacetyl-[acp] + NADPH + H+ (R04533, EC 1.1.1.100). Catalysed by 3-oxoacyl-[acyl-carrier protein] reductase: SEQ_0482, SEQ_1668.
3. (3R)-3-Hydroxybutanoyl-[acyl-carrier protein] <=> But-2-enoyl-[acyl-carrier protein]. (3R)-3-Hydroxybutanoyl-[acyl-carrier protein] <=> But-2-enoyl-[acyl-carrier protein] + H2O (R04428, EC 4.2.1.59). Catalysed by 3-hydroxyacyl-[acyl-carrier-protein] dehydratase: SEQ_0485.
4. But-2-enoyl-[acyl-carrier protein] <=> Butyryl-[acp]. Butyryl-[acp] + NAD+ <=> But-2-enoyl-[acyl-carrier protein] + NADH + H+ (R04429, EC 1.3.1.9). Catalysed by enoyl-[acyl-carrier protein] reductase II: SEQ_0480.
5. Butyryl-[acp] + Malonyl-[acyl-carrier protein] <=> 3-Oxohexanoyl-[acp]. Butyryl-[acp] + Malonyl-[acyl-carrier protein] <=> 3-Oxohexanoyl-[acp] + CO2 + Acyl-carrier protein (R04952, EC 2.3.1.179). Catalysed by 3-oxoacyl-[acyl-carrier-protein] synthase II: SEQ_0483.
6. 3-Oxohexanoyl-[acp] <=> (3R)-3-Hydroxyhexanoyl-[acyl-carrier protein]. (3R)-3-Hydroxyhexanoyl-[acyl-carrier protein] + NADP+ <=> 3-Oxohexanoyl-[acp] + NADPH + H+ (R04953, EC 1.1.1.100). Catalysed by 3-oxoacyl-[acyl-carrier protein] reductase: SEQ_0482, SEQ_1668.
7. (3R)-3-Hydroxyhexanoyl-[acyl-carrier protein] <=> trans-Hex-2-enoyl-[acp]. (3R)-3-Hydroxyhexanoyl-[acyl-carrier protein] <=> trans-Hex-2-enoyl-[acp] + H2O (R04954, EC 4.2.1.59). Catalysed by 3-hydroxyacyl-[acyl-carrier-protein] dehydratase: SEQ_0485.
8. trans-Hex-2-enoyl-[acp] <=> Hexanoyl-[acp]. Hexanoyl-[acp] + NAD+ <=> trans-Hex-2-enoyl-[acp] + NADH + H+ (R04955, EC 1.3.1.9). Catalysed by enoyl-[acyl-carrier protein] reductase II: SEQ_0480.
9. Hexanoyl-[acp] + Malonyl-[acyl-carrier protein] <=> 3-Oxooctanoyl-[acp]. Hexanoyl-[acp] + Malonyl-[acyl-carrier protein] <=> 3-Oxooctanoyl-[acp] + CO2 + Acyl-carrier protein (R04957, EC 2.3.1.179). Catalysed by 3-oxoacyl-[acyl-carrier-protein] synthase II: SEQ_0483.
10. 3-Oxooctanoyl-[acp] <=> (3R)-3-Hydroxyoctanoyl-[acyl-carrier protein]. (3R)-3-Hydroxyoctanoyl-[acyl-carrier protein] + NADP+ <=> 3-Oxooctanoyl-[acp] + NADPH + H+ (R04536, EC 1.1.1.100). Catalysed by 3-oxoacyl-[acyl-carrier protein] reductase: SEQ_0482, SEQ_1668.
11. (3R)-3-Hydroxyoctanoyl-[acyl-carrier protein] <=> trans-Oct-2-enoyl-[acp]. (3R)-3-Hydroxyoctanoyl-[acyl-carrier protein] <=> trans-Oct-2-enoyl-[acp] + H2O (R04537, EC 4.2.1.59). Catalysed by 3-hydroxyacyl-[acyl-carrier-protein] dehydratase: SEQ_0485.
12. trans-Oct-2-enoyl-[acp] <=> Octanoyl-[acp]. Octanoyl-[acp] + NAD+ <=> trans-Oct-2-enoyl-[acp] + NADH + H+ (R04958, EC 1.3.1.9). Catalysed by enoyl-[acyl-carrier protein] reductase II: SEQ_0480.
13. Octanoyl-[acp] + Malonyl-[acyl-carrier protein] <=> 3-Oxodecanoyl-[acp]. Octanoyl-[acp] + Malonyl-[acyl-carrier protein] <=> 3-Oxodecanoyl-[acp] + CO2 + Acyl-carrier protein (R04960, EC 2.3.1.179). Catalysed by 3-oxoacyl-[acyl-carrier-protein] synthase II: SEQ_0483.
14. 3-Oxodecanoyl-[acp] <=> (3R)-3-Hydroxydecanoyl-[acyl-carrier protein]. (3R)-3-Hydroxydecanoyl-[acyl-carrier protein] + NADP+ <=> 3-Oxodecanoyl-[acp] + NADPH (R04534, EC 1.1.1.100). Catalysed by 3-oxoacyl-[acyl-carrier protein] reductase: SEQ_0482, SEQ_1668.
15. (3R)-3-Hydroxydecanoyl-[acyl-carrier protein] <=> trans-Dec-2-enoyl-[acp]. (3R)-3-Hydroxydecanoyl-[acyl-carrier protein] <=> trans-Dec-2-enoyl-[acp] + H2O (R04535, EC 4.2.1.59). Catalysed by 3-hydroxyacyl-[acyl-carrier-protein] dehydratase: SEQ_0485.
16. trans-Dec-2-enoyl-[acp] <=> Decanoyl-[acp]. Decanoyl-[acp] + NAD+ <=> trans-Dec-2-enoyl-[acp] + NADH + H+ (R04961, EC 1.3.1.9). Catalysed by enoyl-[acyl-carrier protein] reductase II: SEQ_0480.
17. Decanoyl-[acp] + Malonyl-[acyl-carrier protein] <=> 3-Oxododecanoyl-[acp]. Decanoyl-[acp] + Malonyl-[acyl-carrier protein] <=> 3-Oxododecanoyl-[acp] + CO2 + Acyl-carrier protein (R04963, EC 2.3.1.179). Catalysed by 3-oxoacyl-[acyl-carrier-protein] synthase II: SEQ_0483.
18. 3-Oxododecanoyl-[acp] <=> (3R)-3-Hydroxydodecanoyl-[acyl-carrier protein]. (3R)-3-Hydroxydodecanoyl-[acyl-carrier protein] + NADP+ <=> 3-Oxododecanoyl-[acp] + NADPH + H+ (R04964, EC 1.1.1.100). Catalysed by 3-oxoacyl-[acyl-carrier protein] reductase: SEQ_0482, SEQ_1668.
19. (3R)-3-Hydroxydodecanoyl-[acyl-carrier protein] <=> trans-Dodec-2-enoyl-[acp]. (3R)-3-Hydroxydodecanoyl-[acyl-carrier protein] <=> trans-Dodec-2-enoyl-[acp] + H2O (R04965, EC 4.2.1.59). Catalysed by 3-hydroxyacyl-[acyl-carrier-protein] dehydratase: SEQ_0485.
20. trans-Dodec-2-enoyl-[acp] <=> Dodecanoyl-[acyl-carrier protein]. Dodecanoyl-[acyl-carrier protein] + NAD+ <=> trans-Dodec-2-enoyl-[acp] + NADH + H+ (R04724, EC 1.3.1.9). Catalysed by enoyl-[acyl-carrier protein] reductase II: SEQ_0480.
21. Dodecanoyl-[acyl-carrier protein] + Malonyl-[acyl-carrier protein] <=> 3-Oxotetradecanoyl-[acp]. Dodecanoyl-[acyl-carrier protein] + Malonyl-[acyl-carrier protein] <=> 3-Oxotetradecanoyl-[acp] + CO2 + Acyl-carrier protein (R04726, EC 2.3.1.179). Catalysed by 3-oxoacyl-[acyl-carrier-protein] synthase II: SEQ_0483.
22. 3-Oxotetradecanoyl-[acp] <=> (3R)-3-Hydroxytetradecanoyl-[acyl-carrier protein]. (3R)-3-Hydroxytetradecanoyl-[acyl-carrier protein] + NADP+ <=> 3-Oxotetradecanoyl-[acp] + NADPH + H+ (R04566, EC 1.1.1.100). Catalysed by 3-oxoacyl-[acyl-carrier protein] reductase: SEQ_0482, SEQ_1668.
23. (3R)-3-Hydroxytetradecanoyl-[acyl-carrier protein] <=> trans-Tetradec-2-enoyl-[acp]. (3R)-3-Hydroxytetradecanoyl-[acyl-carrier protein] <=> trans-Tetradec-2-enoyl-[acp] + H2O (R04568, EC 4.2.1.59). Catalysed by 3-hydroxyacyl-[acyl-carrier-protein] dehydratase: SEQ_0485.
24. trans-Tetradec-2-enoyl-[acp] <=> Tetradecanoyl-[acp]. Tetradecanoyl-[acp] + NAD+ <=> trans-Tetradec-2-enoyl-[acp] + NADH + H+ (R04966, EC 1.3.1.9). Catalysed by enoyl-[acyl-carrier protein] reductase II: SEQ_0480.
25. Tetradecanoyl-[acp] + Malonyl-[acyl-carrier protein] <=> 3-Oxohexadecanoyl-[acp]. Tetradecanoyl-[acp] + Malonyl-[acyl-carrier protein] <=> 3-Oxohexadecanoyl-[acp] + CO2 + Acyl-carrier protein (R04968, EC 2.3.1.179). Catalysed by 3-oxoacyl-[acyl-carrier-protein] synthase II: SEQ_0483.
26. 3-Oxohexadecanoyl-[acp] <=> (3R)-3-Hydroxypalmitoyl-[acyl-carrier protein]. (3R)-3-Hydroxypalmitoyl-[acyl-carrier protein] + NADP+ <=> 3-Oxohexadecanoyl-[acp] + NADPH + H+ (R04543, EC 1.1.1.100). Catalysed by 3-oxoacyl-[acyl-carrier protein] reductase: SEQ_0482, SEQ_1668.
27. (3R)-3-Hydroxypalmitoyl-[acyl-carrier protein] <=> trans-Hexadec-2-enoyl-[acp]. (3R)-3-Hydroxypalmitoyl-[acyl-carrier protein] <=> trans-Hexadec-2-enoyl-[acp] + H2O (R04544, EC 4.2.1.59). Catalysed by 3-hydroxyacyl-[acyl-carrier-protein] dehydratase: SEQ_0485.
28. trans-Hexadec-2-enoyl-[acp] <=> Hexadecanoyl-[acp]. Hexadecanoyl-[acp] + NAD+ <=> trans-Hexadec-2-enoyl-[acp] + NADH + H+ (R04969, EC 1.3.1.9). Catalysed by enoyl-[acyl-carrier protein] reductase II: SEQ_0480.

## De novo purine biosynthesis, PRPP + glutamine => IMP (module M00048, complete in this genome)
1. 5-Phospho-alpha-D-ribose 1-diphosphate + L-Glutamine <=> 5-Phosphoribosylamine. 5-Phosphoribosylamine + Diphosphate + L-Glutamate <=> L-Glutamine + 5-Phospho-alpha-D-ribose 1-diphosphate + H2O (R01072, EC 2.4.2.14). Catalysed by amidophosphoribosyltransferase: SEQ_0027.
2. 5-Phosphoribosylamine <=> 5'-Phosphoribosylglycinamide. ATP + 5-Phosphoribosylamine + Glycine <=> ADP + Orthophosphate + 5'-Phosphoribosylglycinamide (R04144, EC 6.3.4.13). Catalysed by phosphoribosylamine---glycine ligase: SEQ_0032.
3. 5'-Phosphoribosylglycinamide <=> 5'-Phosphoribosyl-N-formylglycinamide. 10-Formyltetrahydrofolate + 5'-Phosphoribosylglycinamide <=> Tetrahydrofolate + 5'-Phosphoribosyl-N-formylglycinamide (R04325, EC 2.1.2.2). Catalysed by phosphoribosylglycinamide formyltransferase 1: SEQ_0029.
4. 5'-Phosphoribosyl-N-formylglycinamide <=> 2-(Formamido)-N1-(5'-phosphoribosyl)acetamidine. ATP + 5'-Phosphoribosyl-N-formylglycinamide + L-Glutamine + H2O <=> ADP + Orthophosphate + 2-(Formamido)-N1-(5'-phosphoribosyl)acetamidine + L-Glutamate (R04463, EC 6.3.5.3). Catalysed by phosphoribosylformylglycinamidine synthase: SEQ_0026.
5. 2-(Formamido)-N1-(5'-phosphoribosyl)acetamidine <=> Aminoimidazole ribotide. ATP + 2-(Formamido)-N1-(5'-phosphoribosyl)acetamidine <=> ADP + Orthophosphate + Aminoimidazole ribotide (R04208, EC 6.3.3.1). Catalysed by phosphoribosylformylglycinamidine cyclo-ligase: SEQ_0028.
6. Aminoimidazole ribotide <=> 5-Carboxyamino-1-(5-phospho-D-ribosyl)imidazole. ATP + Aminoimidazole ribotide + HCO3- <=> ADP + Orthophosphate + 5-Carboxyamino-1-(5-phospho-D-ribosyl)imidazole (R07404, EC 6.3.4.18). Catalysed by 5-(carboxyamino)imidazole ribonucleotide synthase: SEQ_0034.
7. 5-Carboxyamino-1-(5-phospho-D-ribosyl)imidazole <=> 1-(5-Phospho-D-ribosyl)-5-amino-4-imidazolecarboxylate (R07405, EC 5.4.99.18). Catalysed by 5-(carboxyamino)imidazole ribonucleotide mutase: SEQ_0033.
8. 1-(5-Phospho-D-ribosyl)-5-amino-4-imidazolecarboxylate <=> 1-(5'-Phosphoribosyl)-5-amino-4-(N-succinocarboxamide)-imidazole. ATP + 1-(5-Phospho-D-ribosyl)-5-amino-4-imidazolecarboxylate + L-Aspartate <=> ADP + Orthophosphate + 1-(5'-Phosphoribosyl)-5-amino-4-(N-succinocarboxamide)-imidazole (R04591, EC 6.3.2.6). Catalysed by phosphoribosylaminoimidazole-succinocarboxamide synthase: SEQ_0025.
9. 1-(5'-Phosphoribosyl)-5-amino-4-(N-succinocarboxamide)-imidazole <=> 1-(5'-Phosphoribosyl)-5-amino-4-imidazolecarboxamide. 1-(5'-Phosphoribosyl)-5-amino-4-(N-succinocarboxamide)-imidazole <=> Fumarate + 1-(5'-Phosphoribosyl)-5-amino-4-imidazolecarboxamide (R04559, EC 4.3.2.2). Catalysed by adenylosuccinate lyase: SEQ_0037.
10. 1-(5'-Phosphoribosyl)-5-amino-4-imidazolecarboxamide <=> 1-(5'-Phosphoribosyl)-5-formamido-4-imidazolecarboxamide. 10-Formyltetrahydrofolate + 1-(5'-Phosphoribosyl)-5-amino-4-imidazolecarboxamide <=> Tetrahydrofolate + 1-(5'-Phosphoribosyl)-5-formamido-4-imidazolecarboxamide (R04560, EC 2.1.2.3). Catalysed by phosphoribosylaminoimidazolecarboxamide formyltransferase / IMP cyclohydrolase: SEQ_0030.
11. 1-(5'-Phosphoribosyl)-5-formamido-4-imidazolecarboxamide <=> IMP. IMP + H2O <=> 1-(5'-Phosphoribosyl)-5-formamido-4-imidazolecarboxamide (R01127, EC 3.5.4.10). Catalysed by phosphoribosylaminoimidazolecarboxamide formyltransferase / IMP cyclohydrolase: SEQ_0030.

## Glycolysis (Embden-Meyerhof pathway), glucose => pyruvate (module M00001, complete in this genome)
1. alpha-D-Glucose <=> alpha-D-Glucose 6-phosphate. ATP + alpha-D-Glucose <=> ADP + alpha-D-Glucose 6-phosphate (R01786, EC 2.7.1.2). Catalysed by glucokinase: SEQ_0613.
2. alpha-D-Glucose 6-phosphate <=> D-Fructose 6-phosphate (R13199, EC 5.3.1.9). Catalysed by glucose-6-phosphate isomerase: SEQ_0287.
3. D-Fructose 6-phosphate <=> D-Fructose 1,6-bisphosphate. ATP + D-Fructose 6-phosphate <=> ADP + D-Fructose 1,6-bisphosphate (R00756, EC 2.7.1.11). Catalysed by 6-phosphofructokinase 1: SEQ_1011.
4. D-Fructose 1,6-bisphosphate <=> Glycerone phosphate + D-Glyceraldehyde 3-phosphate (R01068, EC 4.1.2.13). Catalysed by fructose-bisphosphate aldolase, class II: SEQ_1943.
5. Glycerone phosphate <=> D-Glyceraldehyde 3-phosphate. D-Glyceraldehyde 3-phosphate <=> Glycerone phosphate (R01015, EC 5.3.1.1). Catalysed by triosephosphate isomerase (TIM): SEQ_1503.
6. D-Glyceraldehyde 3-phosphate <=> 3-Phospho-D-glyceroyl phosphate. D-Glyceraldehyde 3-phosphate + Orthophosphate + NAD+ <=> 3-Phospho-D-glyceroyl phosphate + NADH + H+ (R01061, EC 1.2.1.12). Catalysed by glyceraldehyde 3-phosphate dehydrogenase (phosphorylating): SEQ_0345.
7. 3-Phospho-D-glyceroyl phosphate <=> 3-Phospho-D-glycerate. ATP + 3-Phospho-D-glycerate <=> ADP + 3-Phospho-D-glyceroyl phosphate (R01512, EC 2.7.2.3). Catalysed by phosphoglycerate kinase: SEQ_0347.
8. 3-Phospho-D-glycerate <=> 2-Phospho-D-glycerate. 2-Phospho-D-glycerate <=> 3-Phospho-D-glycerate (R01518, EC 5.4.2.11). Catalysed by 2,3-bisphosphoglycerate-dependent phosphoglycerate mutase: SEQ_0656, SEQ_2102.
9. 2-Phospho-D-glycerate <=> Phosphoenolpyruvate. 2-Phospho-D-glycerate <=> Phosphoenolpyruvate + H2O (R00658, EC 4.2.1.11). Catalysed by enolase 1/2/3: SEQ_0898.
10. Phosphoenolpyruvate <=> Pyruvate. ATP + Pyruvate <=> ADP + Phosphoenolpyruvate (R00200, EC 2.7.1.40). Catalysed by pyruvate kinase: SEQ_1012.

## Deoxyribonucleotide biosynthesis, ADP/GDP/CDP/UDP => dATP/dGTP/dCTP/dUTP (module M00053, complete in this genome)
1. ADP <=> dADP. dADP + Thioredoxin disulfide + H2O <=> Thioredoxin + ADP (R02017, EC 1.17.4.1). Catalysed by ribonucleoside-diphosphate reductase alpha chain: SEQ_0572, SEQ_0887; ribonucleoside-diphosphate reductase beta chain: SEQ_0570, SEQ_0886.
2. dADP <=> dATP. ATP + dADP <=> ADP + dATP (R01137, EC 2.7.4.6). Catalysed by nucleoside-diphosphate kinase: SEQ_1118.
3. New starting compound: GDP <=> dGDP. dGDP + Thioredoxin disulfide + H2O <=> GDP + Thioredoxin (R02019, EC 1.17.4.1). Catalysed by ribonucleoside-diphosphate reductase alpha chain: SEQ_0572, SEQ_0887; ribonucleoside-diphosphate reductase beta chain: SEQ_0570, SEQ_0886.
4. dGDP <=> dGTP. ATP + dGDP <=> ADP + dGTP (R01857, EC 2.7.4.6). Catalysed by nucleoside-diphosphate kinase: SEQ_1118.
5. New starting compound: CDP <=> dCDP. dCDP + Thioredoxin disulfide + H2O <=> Thioredoxin + CDP (R02024, EC 1.17.4.1). Catalysed by ribonucleoside-diphosphate reductase alpha chain: SEQ_0572, SEQ_0887; ribonucleoside-diphosphate reductase beta chain: SEQ_0570, SEQ_0886.
6. dCDP <=> dCTP. ATP + dCDP <=> ADP + dCTP (R02326, EC 2.7.4.6). Catalysed by nucleoside-diphosphate kinase: SEQ_1118.
7. New starting compound: UDP <=> dUDP. dUDP + Thioredoxin disulfide + H2O <=> Thioredoxin + UDP (R02018, EC 1.17.4.1). Catalysed by ribonucleoside-diphosphate reductase alpha chain: SEQ_0572, SEQ_0887; ribonucleoside-diphosphate reductase beta chain: SEQ_0570, SEQ_0886.
8. dUDP <=> dUTP. ATP + dUDP <=> ADP + dUTP (R02331, EC 2.7.4.6). Catalysed by nucleoside-diphosphate kinase: SEQ_1118.

## UDP-MurNAc biosynthesis, Fru-6P => UDP-MurNAc (module M00995, complete in this genome)
1. D-Fructose 6-phosphate <=> D-Glucosamine 6-phosphate. L-Glutamine + D-Fructose 6-phosphate <=> L-Glutamate + D-Glucosamine 6-phosphate (R00768, EC 2.6.1.16). Catalysed by glutamine---fructose-6-phosphate transaminase (isomerizing): SEQ_1014.
2. D-Glucosamine 6-phosphate <=> alpha-D-Glucosamine 1-phosphate. alpha-D-Glucosamine 1-phosphate <=> D-Glucosamine 6-phosphate (R02060, EC 5.4.2.10). Catalysed by phosphoglucosamine mutase: SEQ_1397.
3. alpha-D-Glucosamine 1-phosphate <=> N-Acetyl-alpha-D-glucosamine 1-phosphate. Acetyl-CoA + alpha-D-Glucosamine 1-phosphate <=> CoA + N-Acetyl-alpha-D-glucosamine 1-phosphate (R05332, EC 2.3.1.157). Catalysed by bifunctional UDP-N-acetylglucosamine pyrophosphorylase / glucosamine-1-phosphate N-acetyltransferase: SEQ_0288, SEQ_1665.
4. N-Acetyl-alpha-D-glucosamine 1-phosphate <=> UDP-N-acetyl-alpha-D-glucosamine. UTP + N-Acetyl-alpha-D-glucosamine 1-phosphate <=> Diphosphate + UDP-N-acetyl-alpha-D-glucosamine (R00416, EC 2.7.7.23). Catalysed by bifunctional UDP-N-acetylglucosamine pyrophosphorylase / glucosamine-1-phosphate N-acetyltransferase: SEQ_0288, SEQ_1665.
5. UDP-N-acetyl-alpha-D-glucosamine <=> UDP-N-acetyl-3-(1-carboxyvinyl)-D-glucosamine. Phosphoenolpyruvate + UDP-N-acetyl-alpha-D-glucosamine <=> UDP-N-acetyl-3-(1-carboxyvinyl)-D-glucosamine + Orthophosphate (R00660, EC 2.5.1.7). Catalysed by UDP-N-acetylglucosamine 1-carboxyvinyltransferase: SEQ_0707, SEQ_0926.
6. UDP-N-acetyl-3-(1-carboxyvinyl)-D-glucosamine <=> UDP-N-acetylmuramate. UDP-N-acetylmuramate + NAD+ <=> UDP-N-acetyl-3-(1-carboxyvinyl)-D-glucosamine + NADH + H+ (R03191, EC 1.3.1.98). Catalysed by UDP-N-acetylmuramate dehydrogenase: SEQ_1128. Alternatively: UDP-N-acetylmuramate + NADP+ <=> UDP-N-acetyl-3-(1-carboxyvinyl)-D-glucosamine + NADPH + H+ (R03192, EC 1.3.1.98). Catalysed by UDP-N-acetylmuramate dehydrogenase: SEQ_1128.

## Threonine biosynthesis, aspartate => homoserine => threonine (module M00018, complete in this genome)
1. L-Aspartate <=> 4-Phospho-L-aspartate. ATP + L-Aspartate <=> ADP + 4-Phospho-L-aspartate (R00480, EC 2.7.2.4). Catalysed by aspartate kinase: SEQ_1955.
2. 4-Phospho-L-aspartate <=> L-Aspartate 4-semialdehyde. L-Aspartate 4-semialdehyde + Orthophosphate + NADP+ <=> 4-Phospho-L-aspartate + NADPH + H+ (R02291, EC 1.2.1.11). Catalysed by aspartate-semialdehyde dehydrogenase: SEQ_1080.
3. L-Aspartate 4-semialdehyde <=> L-Homoserine. L-Homoserine + NAD+ <=> L-Aspartate 4-semialdehyde + NADH + H+ (R01773, EC 1.1.1.3). Catalysed by homoserine dehydrogenase: SEQ_1121. Alternatively: L-Homoserine + NADP+ <=> L-Aspartate 4-semialdehyde + NADPH + H+ (R01775, EC 1.1.1.3). Catalysed by homoserine dehydrogenase: SEQ_1121.
4. L-Homoserine <=> O-Phospho-L-homoserine. ATP + L-Homoserine <=> ADP + O-Phospho-L-homoserine (R01771, EC 2.7.1.39). Catalysed by homoserine kinase: SEQ_1122.
5. O-Phospho-L-homoserine <=> L-Threonine. O-Phospho-L-homoserine + H2O <=> L-Threonine + Orthophosphate (R01466, EC 4.2.3.1). Catalysed by threonine synthase: SEQ_0052.

## Pyrimidine deoxyribonucleotide biosynthesis, UDP => dTTP (module M00938, complete in this genome)
1. UDP <=> dUDP. Reaction R02018 (SEQ_0572, SEQ_0887, SEQ_0570, SEQ_0886), as in step 7 of module M00053.
2. dUDP <=> dUTP. Reaction R02331 (SEQ_1118), as in step 8 of module M00053.
3. dUTP <=> dUMP. dUTP + H2O <=> dUMP + Diphosphate (R02100, EC 3.6.1.23). Catalysed by dUTP diphosphatase: SEQ_0295.
4. dUMP <=> dTMP. dUMP + 5,10-Methylenetetrahydrofolate <=> Dihydrofolate + dTMP (R02101, EC 2.1.1.45). Catalysed by thymidylate synthase: SEQ_1110.
5. dTMP <=> dTDP. ATP + dTMP <=> ADP + dTDP (R02094, EC 2.7.4.9). Catalysed by dTMP kinase: SEQ_1829.
6. dTDP <=> dTTP. ATP + dTDP <=> ADP + dTTP (R02093, EC 2.7.4.6). Catalysed by nucleoside-diphosphate kinase: SEQ_1118.

## Guanine ribonucleotide biosynthesis, IMP => GDP,GTP (module M00050, complete in this genome)
1. IMP <=> Xanthosine 5'-phosphate. IMP + NAD+ + H2O <=> Xanthosine 5'-phosphate + NADH + H+ (R01130, EC 1.1.1.205). Catalysed by IMP dehydrogenase: SEQ_2230.
2. Xanthosine 5'-phosphate <=> GMP. ATP + Xanthosine 5'-phosphate + Ammonia <=> AMP + Diphosphate + GMP (R01230, EC 6.3.5.2). Catalysed by GMP synthase (glutamine-hydrolysing): SEQ_1182. Alternatively: ATP + Xanthosine 5'-phosphate + L-Glutamine + H2O <=> AMP + Diphosphate + GMP + L-Glutamate (R01231, EC 6.3.5.2). Catalysed by GMP synthase (glutamine-hydrolysing): SEQ_1182.
3. GMP <=> GDP. ATP + GMP <=> ADP + GDP (R00332, EC 2.7.4.8). Catalysed by guanylate kinase: SEQ_1780.
4. GDP <=> GTP. ATP + GDP <=> ADP + GTP (R00330, EC 2.7.4.6). Catalysed by nucleoside-diphosphate kinase: SEQ_1118.

## Pyrimidine ribonucleotide biosynthesis, UMP => UDP/UTP,CDP/CTP (module M00052, complete in this genome)
1. UMP <=> UDP. ATP + UMP <=> ADP + UDP (R00158, EC 2.7.4.22). Catalysed by uridylate kinase: SEQ_1643.
2. UDP <=> UTP. ATP + UDP <=> ADP + UTP (R00156, EC 2.7.4.6). Catalysed by nucleoside-diphosphate kinase: SEQ_1118.
3. UTP <=> CTP. ATP + UTP + Ammonia <=> ADP + Orthophosphate + CTP (R00571, EC 6.3.4.2). Catalysed by CTP synthase: SEQ_1945. Alternatively: ATP + UTP + L-Glutamine + H2O <=> ADP + Orthophosphate + CTP + L-Glutamate (R00573, EC 6.3.4.2). Catalysed by CTP synthase: SEQ_1945.
4. CTP <=> CDP. ATP + CDP <=> ADP + CTP (R00570, EC 2.7.4.6). Catalysed by nucleoside-diphosphate kinase: SEQ_1118.

## Pentose phosphate pathway, non-oxidative phase, fructose-6P => ribose-5P (module M00007, complete in this genome)
1. D-Fructose 6-phosphate + D-Glyceraldehyde 3-phosphate <=> D-Erythrose 4-phosphate + D-Xylulose 5-phosphate (R01067, EC 2.2.1.1). Catalysed by transketolase: SEQ_0125, SEQ_0126, SEQ_1818.
2. D-Erythrose 4-phosphate + D-Fructose 6-phosphate <=> Sedoheptulose 7-phosphate + D-Glyceraldehyde 3-phosphate. Sedoheptulose 7-phosphate + D-Glyceraldehyde 3-phosphate <=> D-Erythrose 4-phosphate + D-Fructose 6-phosphate (R08575, EC 2.2.1.2). Catalysed by transaldolase: SEQ_1819, SEQ_2105.
3. Sedoheptulose 7-phosphate + D-Glyceraldehyde 3-phosphate <=> D-Ribose 5-phosphate + D-Xylulose 5-phosphate (R01641, EC 2.2.1.1). Catalysed by transketolase: SEQ_0125, SEQ_0126, SEQ_1818.
4. D-Xylulose 5-phosphate <=> D-Ribulose 5-phosphate. D-Ribulose 5-phosphate <=> D-Xylulose 5-phosphate (R01529, EC 5.1.3.1). Catalysed by ribulose-phosphate 3-epimerase: SEQ_0334.
5. D-Ribulose 5-phosphate <=> D-Ribose 5-phosphate. D-Ribose 5-phosphate <=> D-Ribulose 5-phosphate (R01056, EC 5.3.1.6). Catalysed by ribose 5-phosphate isomerase A: SEQ_1356.

## Ascorbate degradation, ascorbate => D-xylulose-5P (module M00550, complete in this genome)
1. Ascorbate <=> L-Ascorbate 6-phosphate. Protein N(pi)-phospho-L-histidine + Ascorbate <=> Protein histidine + L-Ascorbate 6-phosphate (R07671, EC 2.7.1.194). Catalysed by ascorbate PTS system EIIA or EIIAB component: SEQ_0243; ascorbate PTS system EIIB component: SEQ_0123, SEQ_0242; ascorbate PTS system EIIC component: SEQ_0124, SEQ_0241.
2. L-Ascorbate 6-phosphate <=> 3-Dehydro-L-gulonate 6-phosphate. L-Ascorbate 6-phosphate + H2O <=> 3-Dehydro-L-gulonate 6-phosphate (R07677, EC 3.1.1.-). Catalysed by L-ascorbate 6-phosphate lactonase: SEQ_0248.
3. 3-Dehydro-L-gulonate 6-phosphate <=> L-Xylulose 5-phosphate. 3-Dehydro-L-gulonate 6-phosphate + H+ <=> L-Xylulose 5-phosphate + CO2 (R07125, EC 4.1.1.85). Catalysed by 3-dehydro-L-gulonate-6-phosphate decarboxylase: SEQ_0244.
4. L-Xylulose 5-phosphate <=> L-Ribulose 5-phosphate. L-Ribulose 5-phosphate <=> L-Xylulose 5-phosphate (R03244, EC 5.1.3.22). Catalysed by L-ribulose-5-phosphate 3-epimerase: SEQ_0245.
5. L-Ribulose 5-phosphate <=> D-Xylulose 5-phosphate (R05850, EC 5.1.3.4). Catalysed by L-ribulose-5-phosphate 4-epimerase: SEQ_0246, SEQ_0428, SEQ_1496.

## Adenine ribonucleotide biosynthesis, IMP => ADP,ATP (module M00049, complete in this genome)
1. IMP <=> N6-(1,2-Dicarboxyethyl)-AMP. GTP + IMP + L-Aspartate <=> GDP + Orthophosphate + N6-(1,2-Dicarboxyethyl)-AMP (R01135, EC 6.3.4.4). Catalysed by adenylosuccinate synthase: SEQ_2113.
2. N6-(1,2-Dicarboxyethyl)-AMP <=> AMP. N6-(1,2-Dicarboxyethyl)-AMP <=> Fumarate + AMP (R01083, EC 4.3.2.2). Catalysed by adenylosuccinate lyase: SEQ_0037.
3. AMP <=> ADP. ATP + AMP <=> 2 ADP (R00127, EC 2.7.4.3). Catalysed by adenylate kinase: SEQ_0076.
4. ADP <=> ATP. ATP + NDP <=> ADP + Nucleoside triphosphate (R00331, EC 2.7.4.6). Catalysed by nucleoside-diphosphate kinase: SEQ_1118.

## C1-unit interconversion, prokaryotes (module M00140, complete in this genome)
1. Tetrahydrofolate <=> 5,10-Methylenetetrahydrofolate. 5,10-Methylenetetrahydrofolate + Glycine + H2O <=> Tetrahydrofolate + L-Serine (R00945, EC 2.1.2.1). Catalysed by glycine hydroxymethyltransferase: SEQ_1165.
2. 5,10-Methylenetetrahydrofolate <=> 5,10-Methenyltetrahydrofolate. 5,10-Methylenetetrahydrofolate + NADP+ <=> 5,10-Methenyltetrahydrofolate + NADPH (R01220, EC 1.5.1.5). Catalysed by methylenetetrahydrofolate dehydrogenase (NADP+) / methenyltetrahydrofolate cyclohydrolase: SEQ_0638.
3. 5,10-Methenyltetrahydrofolate <=> 10-Formyltetrahydrofolate. 5,10-Methenyltetrahydrofolate + H2O <=> 10-Formyltetrahydrofolate + H+ (R01655, EC 3.5.4.9). Catalysed by methylenetetrahydrofolate dehydrogenase (NADP+) / methenyltetrahydrofolate cyclohydrolase: SEQ_0638.
4. 10-Formyltetrahydrofolate <=> Tetrahydrofolate. Tetrahydrofolate + Formate + ATP <=> ADP + Orthophosphate + 10-Formyltetrahydrofolate (R00943, EC 6.3.4.3). Catalysed by formate--tetrahydrofolate ligase: SEQ_1075.

## Coenzyme A biosynthesis, pantothenate => CoA (module M00120, complete in this genome)
1. Pantothenate <=> D-4'-Phosphopantothenate. ATP + Pantothenate <=> ADP + D-4'-Phosphopantothenate (R03018, EC 2.7.1.33). Catalysed by type I pantothenate kinase: SEQ_1056.
2. D-4'-Phosphopantothenate <=> (R)-4'-Phosphopantothenoyl-L-cysteine. CTP + D-4'-Phosphopantothenate + L-Cysteine <=> CMP + Diphosphate + (R)-4'-Phosphopantothenoyl-L-cysteine (R04231, EC 6.3.2.5). Catalysed by phosphopantothenate---cysteine ligase (CTP): SEQ_1074.
3. (R)-4'-Phosphopantothenoyl-L-cysteine <=> Pantetheine 4'-phosphate. (R)-4'-Phosphopantothenoyl-L-cysteine <=> Pantetheine 4'-phosphate + CO2 (R03269, EC 4.1.1.36). Catalysed by phosphopantothenoylcysteine decarboxylase: SEQ_1073.
4. Pantetheine 4'-phosphate <=> Dephospho-CoA. ATP + Pantetheine 4'-phosphate <=> Diphosphate + Dephospho-CoA (R03035, EC 2.7.7.3). Catalysed by pantetheine-phosphate adenylyltransferase: SEQ_0605.
5. Dephospho-CoA <=> CoA. ATP + Dephospho-CoA <=> ADP + CoA (R00130, EC 2.7.1.24). Catalysed by dephospho-CoA kinase: SEQ_1609.

## Galactose degradation, Leloir pathway, galactose => alpha-D-glucose-1P (module M00632, complete in this genome)
1. D-Galactose <=> alpha-D-Galactose (R10619, EC 5.1.3.3). Catalysed by aldose 1-epimerase: SEQ_1965.
2. alpha-D-Galactose <=> alpha-D-Galactose 1-phosphate. ATP + alpha-D-Galactose <=> ADP + alpha-D-Galactose 1-phosphate (R01092, EC 2.7.1.6). Catalysed by galactokinase: SEQ_1962.
3. alpha-D-Galactose 1-phosphate + UDP-glucose <=> UDP-alpha-D-galactose + D-Glucose 1-phosphate. UDP-glucose + alpha-D-Galactose 1-phosphate <=> D-Glucose 1-phosphate + UDP-alpha-D-galactose (R00955, EC 2.7.7.12). Catalysed by UDPglucose--hexose-1-phosphate uridylyltransferase: SEQ_1963.
4. UDP-alpha-D-galactose <=> UDP-glucose. UDP-glucose <=> UDP-alpha-D-galactose (R00291, EC 5.1.3.2). Catalysed by UDP-glucose 4-epimerase: SEQ_0975, SEQ_1964.

## Fatty acid biosynthesis, initiation (module M00082, complete in this genome)
1. Acetyl-CoA <=> Malonyl-CoA. ATP + Acetyl-CoA + HCO3- <=> ADP + Orthophosphate + Malonyl-CoA (R00742, EC 6.4.1.2). Catalysed by acetyl-CoA carboxylase, biotin carboxylase subunit: SEQ_0486; acetyl-CoA carboxylase carboxyl transferase subunit alpha: SEQ_0488; acetyl-CoA carboxylase carboxyl transferase subunit beta: SEQ_0487; acetyl-CoA carboxylase biotin carboxyl carrier protein: SEQ_0484.
2. Malonyl-CoA <=> Malonyl-[acyl-carrier protein]. Malonyl-CoA + Acyl-carrier protein <=> CoA + Malonyl-[acyl-carrier protein] (R01626, EC 2.3.1.39). Catalysed by [acyl-carrier-protein] S-malonyltransferase: SEQ_0481.
3. From the substrate of step 1: Acetyl-CoA <=> Acetyl-[acyl-carrier protein]. Reaction R01624. No gene is listed for this step.
4. Acetyl-[acyl-carrier protein] + Malonyl-[acyl-carrier protein] <=> Acetoacetyl-[acp]. Reaction R04355 (SEQ_0483), as in step 1 of module M00083.
